1965603.0 (lanl/friendlyNets): molybdenum cofactor biosynthesis
Organism: Blautia sp. An249
4 reactions and 5 genes.
The model file names no subsystems; reactions are grouped by the subsystem or pathway that their identifiers have in BiGG, VMH, KEGG or MetaCyc, so a group may be only a fragment of its pathway.

1. rxn45425_c0, EC 4.1.99.22
   A(H2) + S-Adenosyl-L-methionine + GTP ⇌ 5'-Deoxyadenosine + an oxidized electron carrier + (8S)-3',8-cyclo-7,8-dihydroguanosine 5'-triphosphate + L-Methionine + H+  (cytosol)
   Genes: WP_087218275.1

2. rxn45996_c0, EC 4.6.1.17
   H2O + (8S)-3',8-cyclo-7,8-dihydroguanosine 5'-triphosphate ⇌ 8-amino-2,12,12-trihydroxy-4,4a,5a,6,9,10,11,11a,12,12a-decahydro-[1,3,2]dioxaphosphinino[4',5':5,6]pyrano[3,2-g]pteridine 2-oxide + PPi  (cytosol)
   Genes: WP_087219035.1

3. ATP:molybdopterin adenylyltransferase, EC 2.7.7.75
   Molybdopterin + ATP ⇌ PPi + 5'-O-{[({[(5aR,8R,9aR)-2-amino-4-oxo-6-sulfanyl-7-sulfido-3,5,5a,8,9a,10-hexahydro-4H-pyrano[3,2-g]pteridin-8-yl]methoxy}phosphinato)oxy]phosphinato}adenosine  (cytosol)
   Genes: WP_087218277.1

4. adenylyl-molybdopterin:molybdate molybdate transferase (AMP-forming), EC 2.10.1.1
   Molybdate + 5'-O-{[({[(5aR,8R,9aR)-2-amino-4-oxo-6-sulfanyl-7-sulfido-3,5,5a,8,9a,10-hexahydro-4H-pyrano[3,2-g]pteridin-8-yl]methoxy}phosphinato)oxy]phosphinato}adenosine + H+ → Mo-molybdopterin + H2O + AMP  (cytosol)
   Genes: WP_087218292.1 or WP_087218295.1

Genes: WP_087218275.1, WP_087219035.1, WP_087218292.1, WP_087218295.1, WP_087218277.1